One subsystem of 28037.232 (emmamglass/PATHGENN), a genome-scale metabolic model of Streptococcus mitis: 4 reactions and 5 genes.
The model file names no subsystems; reactions are grouped by the subsystem or pathway that their identifiers have in BiGG, VMH, KEGG or MetaCyc, so a group may be only a fragment of its pathway.
Identifiers like std:SPPN_10495 are KEGG genes, often of other species, which seem to stand in for this genome's matching genes.

1. 2-phenyl-1,3-propanediol monocarbamate:NAD+ oxidoreductase, EC 1.1.1.1
   2-Phenyl-1,3-propanediol monocarbamate + NAD ⇌ 3-Carbamoyl-2-phenylpropionaldehyde + NADH + H+  (cytosol)
   Genes: std:SPPN_10495 or ste:STER_0949 or snb:SP670_0357

2. 4-hydroxy-5-phenyltetrahydro-1,3-oxazin-2-one:NAD+ oxidoreductase, EC 1.1.1.1
   4-Hydroxy-5-phenyltetrahydro-1,3-oxazin-2-one + NAD → 5-Phenyl-1,3-oxazinane-2,4-dione + NADH + H+  (cytosol)
   Genes: std:SPPN_10495 or ste:STER_0949 or snb:SP670_0357

3. alcophosphamide:NAD+ oxidoreductase, EC 1.1.1.1
   Aldophosphamide + NADH + H+ ⇌ Alcophosphamide + NAD  (cytosol)
   Genes: std:SPPN_10495 or ste:STER_0949 or snb:SP670_0357

4. 4-Glutathionyl Cyclophosphamide Hydrolase, EC 2.5.1.18
   GSH + Aldophosphamide ⇌ 4-Glutathionyl cyclophosphamide + H2O  (cytosol)
   Genes: sas:SAS0873 or sjp:SJA_C1-19860

Subsystem: Drug metabolism - cytochrome P450